214675.23.man (O2U/Lepto-Gluc-Metab): genome-scale metabolic model of an organism or community that the file does not name
File 214675.23.man.sbml in the GitHub repository O2U/Lepto-Gluc-Metab.

The model has 1156 reactions, 1294 metabolites and 1007 genes. Metabolites by compartment: cytosol 1256, extracellular 38.
The model file names no subsystems; reactions are grouped by the subsystem or pathway that their identifiers have in BiGG, VMH, KEGG or MetaCyc, so a group may be only a fragment of its pathway.

Subsystems (reactions, genes):
- Reactions with no subsystem: 95, 159
- Purine metabolism: 67, 120
- Pyrimidine metabolism: 62, 36
- Porphyrin and chlorophyll metabolism: 45, 44
- Exchange and demand reactions: 42, 0
- Transport: 35, 0
- Fatty acid biosynthesis: 33, 23
- Cysteine and methionine metabolism: 28, 31
- Glycolysis / Gluconeogenesis: 26, 43
- Fatty acid elongation: 25, 13
- Arginine and proline metabolism: 20, 29
- Valine, leucine and isoleucine degradation: 20, 34
- Metabolism of xenobiotics by cytochrome P450: 20, 11
- Ubiquinone and other terpenoid-quinone biosynthesis: 19, 37
- Glycine, serine and threonine metabolism: 19, 26
- Amino sugar and nucleotide sugar metabolism: 19, 27
- Glycerophospholipid metabolism: 19, 22
- Phenylalanine, tyrosine and tryptophan biosynthesis: 18, 20
- Valine, leucine and isoleucine biosynthesis: 18, 15
- Phenylalanine metabolism: 17, 26
- Galactose metabolism: 16, 15
- Lipopolysaccharide biosynthesis: 16, 22
- Folate biosynthesis: 16, 13
- Pantothenate and CoA biosynthesis: 15, 17
- Nicotinate and nicotinamide metabolism: 14, 19
- Alanine, aspartate and glutamate metabolism: 14, 25
- Fructose and mannose metabolism: 14, 17
- One carbon pool by folate: 14, 12
- Citrate cycle (TCA cycle): 12, 16
- Tyrosine metabolism: 11, 11
- Histidine metabolism: 11, 14
- Pentose phosphate pathway: 11, 16
- Riboflavin metabolism: 11, 8
- Terpenoid backbone biosynthesis: 11, 10
- Lysine biosynthesis: 11, 14
- Tryptophan metabolism: 10, 15
- Glyoxylate and dicarboxylate metabolism: 10, 17
- Vitamin B6 metabolism: 10, 7
- Starch and sucrose metabolism: 9, 12
- Glycerolipid metabolism: 9, 16
- Fatty Acid Degradation: 9, 30
- Nitrogen metabolism: 9, 13
- Glutathione metabolism: 9, 11
- Methane metabolism: 8, 8
- Drug metabolism - cytochrome P450: 8, 15
- Pyruvate metabolism: 8, 13
- Thiamine metabolism: 8, 10
- Selenocompound metabolism: 7, 21
- Propanoate metabolism: 7, 6
- Streptomycin biosynthesis: 7, 17
- Chloroalkane and chloroalkene degradation: 7, 13
- Drug metabolism - other enzymes: 7, 8
- Ascorbate and aldarate metabolism: 6, 6
- Inositol phosphate metabolism: 6, 8
- Peptidoglycan biosynthesis: 6, 11
- Geraniol degradation: 6, 7
- Glucosinolate biosynthesis: 6, 1
- Sulfur metabolism: 6, 6
- Biotin metabolism: 6, 6
- beta-Alanine metabolism: 5, 18
- Chlorocyclohexane and chlorobenzene degradation: 5, 5
- Benzoate degradation: 4, 6
- Aminobenzoate degradation: 4, 8
- Pentose and glucuronate interconversions: 4, 5
- Steroid biosynthesis: 4, 3
- Sphingolipid metabolism: 4, 11
- D-Glutamine and D-glutamate metabolism: 4, 6
- fatty acid beta-oxidation II (peroxisome): 3, 12
- Steroid degradation: 3, 5
- alpha-Linolenic acid metabolism: 3, 2
- Biosynthesis of vancomycin group antibiotics: 3, 3
- Limonene and pinene degradation: 3, 5
- Phenylpropanoid biosynthesis: 3, 4
- Biosynthesis of ansamycins: 3, 5
- Lipoic acid metabolism: 3, 2
- superpathway of phospholipid biosynthesis I (bacteria): 3, 0
- Penicillin and cephalosporin biosynthesis: 2, 2
- D-Alanine metabolism: 2, 4
- Polyketide sugar unit biosynthesis: 2, 3
- Biosynthesis of 12-, 14- and 16-membered macrolides: 2, 1
- Carbon fixation in photosynthetic organisms: 2, 5
- Caprolactam degradation: 2, 3
- dTDP-3-acetamido-alpha-D-fucose biosynthesis: 2, 2
- Arachidonic acid metabolism: 2, 2
- molybdenum cofactor biosynthesis: 2, 3
- N-Glycan biosynthesis: 2, 5
- Butirosin and neomycin biosynthesis: 2, 2
- Naphthalene degradation: 2, 6
- Butanoate metabolism: 2, 2
- Primary bile acid biosynthesis: 2, 1
- Taurine and hypotaurine metabolism: 2, 2
- Synthesis and degradation of ketone bodies: 2, 2
- Aminoacyl-tRNA biosynthesis: 2, 3
- C5-Branched dibasic acid metabolism: 1, 2
- Biosynthesis of unsaturated fatty acids: 1, 15
- superpathway of (Kdo)2-lipid A biosynthesis: 1, 2
- superpathway of seleno-compound metabolism: 1, 2
- enterobacterial common antigen biosynthesis: 1, 2
- Ethylbenzene degradation: 1, 2
- Styrene degradation: 1, 3
- pyruvate fermentation to acetate and lactate I: 1, 8
- Kdo transfer to lipid IVA III (Chlamydia): 1, 3
- Lysine degradation: 1, 2
- unsaturated, even numbered fatty acid beta-oxidation: 1, 3
- 4-hydroxyphenylacetate degradation: 1, 1
- mycinamicin biosynthesis: 1, 1
- Steroid hormone biosynthesis: 1, 4
- Retinol metabolism: 1, 5
- Indole alkaloid biosynthesis: 1, 1
- superpathway of cytosolic glycolysis (plants), pyruvate dehydrogenase and TCA cycle: 1, 5
- Novobiocin biosynthesis: 1, 1
- Toluene degradation: 1, 1
- Cyanoamino acid metabolism: 1, 1
- beta-alanine biosynthesis II: 1, 1
- cyanate degradation: 1, 1
- benzoyl-CoA degradation I (aerobic): 1, 1
- S-methyl-5'-thioadenosine degradation III: 1, 1
- Biosynthesis of type II polyketide products: 1, 1
- glycerol degradation V: 1, 1
- Ether lipid metabolism: 1, 2
- Glycosphingolipid biosynthesis - ganglio series: 1, 1
- L-proline biosynthesis II (from arginine): 1, 0
- aldoxime degradation: 1, 0
- iron reduction and absorption: 1, 0
- L-leucine degradation I: 1, 0
- (aminomethyl)phosphonate degradation: 1, 0

Biomass reaction Biomass Reaction: 0.4 Protein biosynthesis + 0.15 RNA transcription + 0.05 DNA replication + 0.05 Lipid + 0.2 Cofactor Pool + 20 H2O + 20 ATP => Biomass + 20 ADP + 20 Phosphate